Cholesterol metabolism in Escherichia coli O104 H4 str 11 4522
Subsystem of AGORA2 Escherichia coli O104 H4 str 11 4522, a genome-scale metabolic model of Escherichia coli O104 H4 str 11 4522, version 2.01. It holds 4 reactions and 4 genes.

1. Dimethylallyltranstransferase, EC 2.5.1.1
   Dimethylallyl diphosphate + Isopentenyl diphosphate => Geranyl diphosphate + Diphosphate  (cytosol)
   Genes: (WP_000347235.1 or EUIG_RS07270) and unknown gene and EUIG_RS15815 and unknown gene
   Rhea 22411; KEGG R01658; MetaNetX MNXR97512

2. Geranyltranstransferase, EC 2.5.1.10
   Geranyl diphosphate + Isopentenyl diphosphate => Farnesyl diphosphate + Diphosphate  (cytosol)
   Genes: (unknown gene and EUIG_RS15815 and unknown gene and (WP_000347235.1 or EUIG_RS07270)) or (WP_000347235.1 or EUIG_RS07270)
   Rhea 19364; KEGG R02003; MetaNetX MNXR99634

3. Farnesyltranstransferase, EC 2.5.1.29
   Farnesyl diphosphate + Isopentenyl diphosphate => 2-trans,6-trans,10-trans-geranylgeranyl diphosphate(3-) + Diphosphate  (cytosol)
   Genes: EUIG_RS15815
   MetaNetX MNXR55435

4. Farnesyltranstransferase (Trans, Trans, Cis-Geranylgeranyl Diphosphate-Generating), EC 2.5.1.-
   Farnesyl diphosphate + Isopentenyl diphosphate => Diphosphate + trans,trans,cis-Geranylgeranyl diphosphate  (cytosol)
   Genes: EUIG_RS08540
   MetaNetX MNXR99666